One subsystem of KBase model GCF_000330885.1, a genome-scale metabolic model of Rhizobium tropici CIAT 899: 20 reactions and 28 genes.
The model file names no subsystems; reactions are grouped by the subsystem or pathway that their identifiers have in BiGG, VMH, KEGG or MetaCyc, so a group may be only a fragment of its pathway.

1. ATP:D-ribose 5-phosphotransferase, EC 2.7.1.15
   ATP + D-Ribose ⇌ ADP + H+ + ribose-5-phosphate  (cytosol)
   Genes: RTCIAT899_RS02460 and RTCIAT899_RS25635

2. D-ribose-5-phosphate aldose-ketose-isomerase, EC 5.3.1.6
   ribose-5-phosphate ⇌ D-Ribulose5-phosphate  (cytosol)
   Genes: RTCIAT899_RS10070 or RTCIAT899_RS27550

3. D-Ribulose-5-phosphate 3-epimerase, EC 5.1.3.1
   D-Ribulose5-phosphate ⇌ D-Xylulose5-phosphate  (cytosol)
   Genes: RTCIAT899_RS09635 and RTCIAT899_RS24035

4. D-Xylulose 5-phosphate D-glyceraldehyde-3-phosphate-lyase (adding phosphate; acetyl-phosphate-forming), EC 4.1.2.22, 4.1.2.9
   Phosphate + D-Xylulose5-phosphate → H2O + Glyceraldehyde3-phosphate + Acetylphosphate  (cytosol)
   Genes: RTCIAT899_RS30880

5. 2-dehydro-3-deoxy-D-gluconate-6-phosphate D-glyceraldehyde-3-phosphate-lyase, EC 4.1.2.-, 4.1.2.14
   2-Keto-3-deoxy-6-phosphogluconate ⇌ Pyruvate + Glyceraldehyde3-phosphate  (cytosol)
   Genes: RTCIAT899_RS15345

6. sedoheptulose-7-phosphate:D-glyceraldehyde-3-phosphate glyceronetransferase, EC 2.2.1.2
   Glyceraldehyde3-phosphate + Sedoheptulose7-phosphate ⇌ D-fructose-6-phosphate + D-Erythrose4-phosphate  (cytosol)
   Genes: RTCIAT899_RS15560

7. 2-deoxy-D-ribose-5-phosphate acetaldehyde-lyase (D-glyceraldehyde-3-phosphate-forming), EC 4.1.2.4
   deoxyribose-5-phosphate ⇌ Acetaldehyde + Glyceraldehyde3-phosphate  (cytosol)
   Genes: RTCIAT899_RS01290

8. Sedoheptulose-7-phosphate:D-glyceraldehyde-3-phosphate glycolaldehyde transferase, EC 2.2.1.1
   Glyceraldehyde3-phosphate + Sedoheptulose7-phosphate ⇌ ribose-5-phosphate + D-Xylulose5-phosphate  (cytosol)
   Genes: RTCIAT899_RS14665 or RTCIAT899_RS28415 or RTCIAT899_RS28410

9. ATP:D-ribose-5-phosphate diphosphotransferase, EC 2.7.6.1
   ATP + ribose-5-phosphate ⇌ AMP + H+ + PRPP  (cytosol)
   Genes: RTCIAT899_RS12525

10. D-Ribose 1,5-phosphomutase, EC 5.4.2.2, 5.4.2.7
   Ribose 1-phosphate ⇌ ribose-5-phosphate  (cytosol)
   Genes: RTCIAT899_RS01315

11. 2-Deoxy-D-ribose 1-phosphate 1,5-phosphomutase, EC 5.4.2.7
   deoxyribose-1-phosphate ⇌ deoxyribose-5-phosphate  (cytosol)
   Genes: RTCIAT899_RS01315

12. Deoxyribokinase, EC 2.7.1.15
   ADP + H+ + deoxyribose-5-phosphate ⇌ ATP + Thyminose  (cytosol)
   Genes: RTCIAT899_RS02460 and RTCIAT899_RS25635

13. beta-D-Glucose-6-phosphate:NADP+ 1-oxoreductase, EC 1.1.1.49
   NADP + beta-D-Glucose 6-phosphate ⇌ NADPH + H+ + 6-phospho-D-glucono-1-5-lactone  (cytosol)
   Genes: RTCIAT899_RS03510 and RTCIAT899_RS05120

14. 6-Phospho-D-glucono-1,5-lactone lactonohydrolase, EC 3.1.1.31
   H2O + 6-phospho-D-glucono-1-5-lactone → H+ + 6-Phospho-D-gluconate  (cytosol)
   Genes: RTCIAT899_RS03505

15. 6-Phospho-D-gluconate hydro-lyase(2-dehydro-3-deoxy-6-phospho-D-gluconate-forming), EC 4.2.1.12
   6-Phospho-D-gluconate → H2O + 2-Keto-3-deoxy-6-phosphogluconate  (cytosol)
   Genes: RTCIAT899_RS03500

16. ATP:2-dehydro-3-deoxy-D-gluconate 6-phosphotransferase, EC 2.7.1.178, 2.7.1.45
   ATP + 2-keto-3-deoxygluconate ⇌ ADP + H+ + 2-Keto-3-deoxy-6-phosphogluconate  (cytosol)
   Genes: RTCIAT899_RS12955

17. 6-Phospho-D-gluconate:NADP+ 2-oxidoreductase (decarboxylating), EC 1.1.1.351, 1.1.1.44
   NADP + 6-Phospho-D-gluconate → NADPH + CO2 + D-Ribulose5-phosphate  (cytosol)
   Genes: RTCIAT899_RS09130 and RTCIAT899_RS09980

18. ATP:D-Gluconate 6-phosphotransferase, EC 2.7.1.12
   ATP + GLCN ⇌ ADP + H+ + 6-Phospho-D-gluconate  (cytosol)
   Genes: RTCIAT899_RS27405 and RTCIAT899_RS03665

19. D-Glucono-1,5-lactone lactonohydrolase, EC 3.1.1.17
   H2O + Gluconolactone → H+ + GLCN  (cytosol)
   Genes: RTCIAT899_RS27430 and RTCIAT899_RS27735

20. D-gluconate hydro-lyase (2-dehydro-3-deoxy-D-gluconate-forming), EC 4.2.1.140, 4.2.1.39
   GLCN → H2O + 2-keto-3-deoxygluconate  (cytosol)
   Genes: RTCIAT899_RS15820 and RTCIAT899_RS25720

Genes: RTCIAT899_RS15820, RTCIAT899_RS25720, RTCIAT899_RS15345, RTCIAT899_RS10070, RTCIAT899_RS27550, RTCIAT899_RS02460, RTCIAT899_RS25635, RTCIAT899_RS03500, RTCIAT899_RS12955, RTCIAT899_RS09635, RTCIAT899_RS24035, RTCIAT899_RS03505, RTCIAT899_RS15560, RTCIAT899_RS01315, RTCIAT899_RS01290, RTCIAT899_RS12525, RTCIAT899_RS09130, RTCIAT899_RS09980, RTCIAT899_RS30880, RTCIAT899_RS14665, RTCIAT899_RS28415, RTCIAT899_RS28410, RTCIAT899_RS27405, RTCIAT899_RS03665, RTCIAT899_RS03510, RTCIAT899_RS05120, RTCIAT899_RS27430, RTCIAT899_RS27735

Subsystem: Pentose phosphate pathway